A KEGG organism pathway
Organism: Agromyces endophyticus (Prokaryotes > Bacteria > Actinomycetota > Agromyces)
Genes are placed on KEGG's reference pathway by orthology. The organism may not use every step.
Only part of this genome's gene assignments is listed here.

## Reactions
  N-Acetyl-L-glutamate 5-phosphate => N-Acetyl-L-glutamate 5-semialdehyde. N-Acetyl-L-glutamate 5-semialdehyde + Orthophosphate + NADP+ <=> N-Acetyl-L-glutamate 5-phosphate + NADPH + H+ (R03443, EC 1.2.1.38). Catalysed by N-acetyl-gamma-glutamyl-phosphate reductase: argC (MUN74_00925).
  2-Oxoglutarate => Succinyl-CoA. 2-Oxoglutarate + CoA + NAD+ <=> Succinyl-CoA + CO2 + NADH + H+ (R08549, EC 1.2.1.105). Catalysed by dihydrolipoyl dehydrogenase: lpdA (MUN74_10810), lpdA (MUN74_18935).
  2-Oxoadipate => Glutaryl-CoA. 2-Oxoadipate + CoA + NAD+ <=> Glutaryl-CoA + CO2 + NADH + H+ (R01933, EC 1.2.1.-). Catalysed by dihydrolipoyl dehydrogenase: lpdA.
  Pyruvate => Acetyl-CoA. Pyruvate + CoA + NAD+ <=> Acetyl-CoA + CO2 + NADH + H+ (R00209, EC 1.2.1.104). Catalysed by dihydrolipoyl dehydrogenase: lpdA.
  3-Methyl-2-oxobutanoic acid => 2-Methylpropanoyl-CoA. 3-Methyl-2-oxobutanoic acid + CoA + NAD+ <=> 2-Methylpropanoyl-CoA + CO2 + NADH + H+ (R01210, EC 1.2.1.25). Catalysed by dihydrolipoyl dehydrogenase: lpdA.
  (S)-3-Methyl-2-oxopentanoic acid => (S)-2-Methylbutanoyl-CoA. (S)-3-Methyl-2-oxopentanoic acid + CoA + NAD+ <=> (S)-2-Methylbutanoyl-CoA + CO2 + NADH + H+ (R03171, EC 1.2.1.25). Catalysed by dihydrolipoyl dehydrogenase: lpdA.
  4-Methyl-2-oxopentanoate => 3-Methylbutanoyl-CoA. 4-Methyl-2-oxopentanoate + CoA + NAD+ <=> 3-Methylbutanoyl-CoA + CO2 + NADH + H+ (R01651, EC 1.2.1.25). Catalysed by dihydrolipoyl dehydrogenase: lpdA.

Name of this pathway: 2-Oxocarboxylic acid metabolism - Agromyces endophyticus
KEGG pathway aeg01210
Class: Pathway map

2-Oxocarboxylic acids, also called 2-oxo acids and alpha-keto acids, are the most elementary set of metabolites that includes pyruvate (2-oxopropanoate), 2-oxobutanoate, oxaloacetate (2-oxosuccinate) and 2-oxoglutarate. This diagram illustrates the architecture of chain extension and modification reaction modules for 2-oxocarboxylic acids. The chain extension module RM001 is a tricarboxylic pathway where acetyl-CoA derived carbon is used to extend the chain length by one. The chain modification modules RM002 (including RM032) and RM033, together with a reductive amination step (RC00006 or RC00036), generate basic and branched-chain amino acids, respectively. The modification module RM030 is used in the biosynthesis of glucosinolates, a class of plant secondary metabolites, for conversion to oxime followed by addition of thio-glucose moiety. Furthermore, the chain extension from 2-oxoadipate to 2-oxosuberate is followed by coenzyme B biosynthesis in methonogenic archaea.
